One subsystem of KBase model GCF_000007825.1, a genome-scale metabolic model of Bacillus cereus ATCC 14579: 58 reactions and 44 genes.
The model file names no subsystems; reactions are grouped by the subsystem or pathway that their identifiers have in BiGG, VMH, KEGG or MetaCyc, so a group may be only a fragment of its pathway.

- ATP + CMP + H+ <=> ADP + CDP in the cytosol. ATP:CMP phosphotransferase (EC 2.7.4.14, 2.7.4.25), encoded by BC1497.
- CDP + trdrd => H2O + dCDP + trdox in the cytosol. 2'-Deoxycytidine diphosphate:oxidized-thioredoxin 2'-oxidoreductase (EC 1.17.4.1), encoded by BC1355 and BC1354 and BC1353.
- ATP + dCDP <=> ADP + dCTP in the cytosol. ATP:dCDP phosphotransferase (EC 2.7.4.6), encoded by BC1515.
- dCTP + Cytidine <=> CMP + H+ + dCDP in the cytosol. dCTP:cytidine 5'-phosphotransferase (EC 2.7.1.48), encoded by BC4375.
- ATP + H+ + dCMP <=> ADP + dCDP in the cytosol. ATP:dCMP phosphotransferase (EC 2.7.4.14, 2.7.4.25), encoded by BC1497.
- Uridine + dCTP <=> H+ + UMP + dCDP in the cytosol. dCTP:uridine 5'-phosphotransferase (EC 2.7.1.48), encoded by BC4375.
- dATP + Uridine <=> H+ + UMP + dADP in the cytosol. dATP:uridine 5'-phosphotransferase (EC 2.7.1.48), encoded by BC4375.
- Uridine + TTP <=> H+ + UMP + dTDP in the cytosol. dTTP:uridine 5'-phosphotransferase (EC 2.7.1.48), encoded by BC4375.
- H2O + UMP => Phosphate + Uridine in the cytosol. Uridine 5'-monophosphate phosphohydrolase (EC 3.1.3.5), encoded by BC4100 and BC3121.
- UTP + Uridine <=> UDP + H+ + UMP in the cytosol. UTP:uridine 5'-phosphotransferase (EC 2.7.1.48), encoded by BC4375.
- dGTP + Uridine <=> H+ + UMP + dGDP in the cytosol. dGTP:uridine 5'-phosphotransferase (EC 2.7.1.48), encoded by BC4375.
- GTP + Uridine <=> GDP + H+ + UMP in the cytosol. GTP:uridine 5'-phosphotransferase (EC 2.7.1.48), encoded by BC4375 or (BC2991 and BC3046).
- ATP + Uridine <=> ADP + H+ + UMP in the cytosol. ATP:uridine 5'-phosphotransferase (EC 2.7.1.48), encoded by BC4375 or (BC2991 and BC3046).
- Uridine + dUTP <=> H+ + UMP + dUDP in the cytosol. dUTP:uridine 5'-phosphotransferase (EC 2.7.1.48), encoded by BC4375.
- ITP + Uridine <=> H+ + IDP + UMP in the cytosol. ITP:uridine 5'-phosphotransferase (EC 2.7.1.48), encoded by BC4375 or (BC2991 and BC3046).
- ITP + Cytidine <=> CMP + H+ + IDP in the cytosol. ITP:cytidine 5'-phosphotransferase (EC 2.7.1.48), encoded by BC1497.
- dUTP + Cytidine <=> CMP + H+ + dUDP in the cytosol. dUTP:cytidine 5'-phosphotransferase (EC 2.7.1.48), encoded by BC4375.
- ATP + dUDP <=> ADP + dUTP in the cytosol. ATP:dUDP phosphotransferase (EC 2.7.4.6), encoded by BC1515.
- dGTP + Cytidine <=> CMP + H+ + dGDP in the cytosol. dGTP:cytidine 5'-phosphotransferase (EC 2.7.1.48), encoded by BC4375.
- Phosphate + Uridine <=> Uracil + Ribose 1-phosphate in the cytosol. Uridine:phosphate alpha-D-ribosyltransferase (EC 2.4.2.2, 2.4.2.3), encoded by BC4085 and BC1822.
- Uracil + ribose-5-phosphate => H2O + Pseudouridine 5'-phosphate in the cytosol. uracil hydro-lyase (adding D-ribose 5-phosphate;pseudouridine-5'-phosphate-forming) (EC 3.2.-.-, 4.2.1.70), encoded by (BC0163 and BC4551 and BC3808 and BC0471) or (BC3892 and BC4704 and BC1472).
- Uracil + PRPP => PPi + H+ + UMP in the cytosol. UMP:diphosphate phospho-alpha-D-ribosyltransferase (EC 2.4.2.9), encoded by BC3891 and BC5315.
- Phosphate + Deoxyuridine <=> Uracil + deoxyribose-1-phosphate in the cytosol. deoxyuridine:orthophosphate 2-deoxy-D-ribosyltransferase (EC 2.4.2.1, 2.4.2.23, 2.4.2.3), encoded by (BC4086 and BC4931 and BC1463) or (BC4085 and BC1822).
- Phosphate + Cytidine <=> Cytosine + Ribose 1-phosphate in the cytosol. Cytidine:orthophosphate alpha-D-ribosyltransferase (EC 2.4.2.2), encoded by BC4085 and BC1822.
- H2O + H+ + Cytosine => NH3 + Uracil in the cytosol. Cytosine aminohydrolase (EC 3.5.4.1), encoded by BC4503.
- H2O + H+ + Cytidine <=> NH3 + Uridine in the cytosol. Cytidine aminohydrolase (EC 3.5.4.5), encoded by BC4298 and BC1823.
- TTP + Cytidine <=> CMP + H+ + dTDP in the cytosol. dTTP:cytidine 5'-phosphotransferase (EC 2.7.1.48), encoded by BC4375.
- ATP + dTDP <=> ADP + TTP in the cytosol. ATP:dTDP phosphotransferase (EC 2.7.4.6), encoded by BC1515.
- ATP + H+ + dTMP <=> ADP + dTDP in the cytosol. ATP:dTMP phosphotransferase (EC 2.7.4.12, 2.7.4.13, 2.7.4.9), encoded by BC0036.
- dATP + Cytidine <=> CMP + H+ + dADP in the cytosol. dATP:cytidine 5'-phosphotransferase (EC 2.7.1.48), encoded by BC4375.
- NADPH + H+ + trdox <=> NADP + trdrd in the cytosol. NADPH:oxidized-thioredoxin oxidoreductase (EC 1.6.4.5, 1.8.1.9), encoded by BC5159 and BC0385 and BC1495 and BC4926.
- CTP + trdrd => H2O + dCTP + trdox in the cytosol. 2'-Deoxyuridine 5'-triphosphate:oxydized-thioredoxin 2'-oxidoreductase (EC 1.17.4.2), encoded by BC3603.
- UTP + trdrd => H2O + dUTP + trdox in the cytosol. 2'-Deoxyuridine 5'-triphosphate:oxydized-thioredoxin 2'-oxidoreductase (EC 1.17.4.2), encoded by BC3603.
- UDP + trdrd => H2O + dUDP + trdox in the cytosol. 2'-Deoxyuridine 5'-diphosphate:oxidized-thioredoxin 2'-oxidoreductase (EC 1.17.4.1), encoded by BC1355 and BC1354 and BC1353.
- ATP + CDP <=> ADP + CTP in the cytosol. ATP:CDP phosphotransferase (EC 2.7.4.6), encoded by BC1515.
- ATP + NH3 + UTP <=> ADP + Phosphate + CTP + 2 H+ in the cytosol. UTP:ammonia ligase(ADP-forming) (EC 6.3.4.2), encoded by BC5338.
- H2O + dCMP => Phosphate + Deoxycytidine in the cytosol. 2'-Deoxycytidine 5'-monophosphate phosphohydrolase (EC 3.1.3.-, 3.1.3.5), encoded by BC4100 and BC3121.
- H2O + H+ + Deoxycytidine => NH3 + Deoxyuridine in the cytosol. Deoxycytidine aminohydrolase (EC 3.5.4.14, 3.5.4.5), encoded by BC4298 and BC1823.
- ATP + Deoxyuridine <=> ADP + H+ + dUMP in the cytosol. ATP:deoxyuridine 5'-phosphotransferase (EC 2.7.1.21), encoded by BC5330.
- H2O + dUMP => Phosphate + Deoxyuridine in the cytosol. 2'-Deoxyuridine 5'-monophosphate phosphohydrolase (EC 3.1.3.5), encoded by BC4100 and BC3121.
- 5-10-Methylenetetrahydrofolate + dUMP => dTMP + Dihydrofolate in the cytosol. 5,10-Methylenetetrahydrofolate:dUMP C-methyltransferase (EC 2.1.1.45), encoded by BC2191.
- H2O + dTMP => Phosphate + Thymidine in the cytosol. Thymidylate 5'-phosphohydrolase (EC 3.1.3.35, 3.1.3.5), encoded by BC4100 and BC3121.
- ATP + Thymidine <=> ADP + H+ + dTMP in the cytosol. ATP:thymidine 5'-phosphotransferase (EC 2.7.1.21), encoded by BC5330.
- H2O + H+ + dCMP => NH3 + dUMP in the cytosol. dCMP aminohydrolase (EC 3.5.4.12), encoded by BC4323.
- PRPP + Orotate => PPi + H+ + Orotidylic acid in the cytosol. Orotidine-5'-phosphate:diphosphate phospho-alpha-D-ribosyl-transferase (EC 2.4.2.10), encoded by BC3882.
- H+ + Orotidylic acid => CO2 + UMP in the cytosol. orotidine-5'-phosphate carboxy-lyase (UMP-forming) (EC 4.1.1.23), encoded by BC3883.
- H2O + S-Dihydroorotate <=> H+ + N-Carbamoyl-L-aspartate in the cytosol. (S)-Dihydroorotate amidohydrolase (EC 3.5.2.3), encoded by BC3888.
- H2O + 2',3'-Cyclic CMP => H+ + 3'-CMP in the cytosol. 2',3'-Cyclic CMP 3'-nucleotidohydrolase (EC 3.1.4.16), encoded by BC3687.
- H2O + CMP => Phosphate + Cytidine in the cytosol. Cytidine-5'-monophosphate phosphohydrolase (EC 3.1.3.5, 3.1.3.91), encoded by BC4100 and BC3121.
- GTP + Cytidine <=> GDP + CMP + H+ in the cytosol. GTP:cytidine 5'-phosphotransferase (EC 2.7.1.-, 2.7.1.48), encoded by BC4375 or (BC2991 and BC3046).
- ATP + Cytidine <=> ADP + CMP + H+ in the cytosol. ATP:cytidine 5'-phosphotransferase (EC 2.7.1.-, 2.7.1.213, 2.7.1.48), encoded by BC4375 or (BC2991 and BC3046).
- UTP + Cytidine <=> UDP + CMP + H+ in the cytosol. UTP:cytidine 5'-phosphotransferase (EC 2.7.1.48), encoded by BC4375 or (BC2991 and BC3046).
- H2O + 2',3'-Cyclic UMP => H+ + 3'-UMP in the cytosol. 2',3'-Cyclic UMP 3'-nucleotidohydrolase (EC 3.1.4.16), encoded by BC3687.
- H2O + H+ + 5-Methylcytosine => NH3 + Thymine in the cytosol. 5-Methylcytosine aminohydrolase (EC 3.5.4.1), encoded by BC4503.
- H2O + 2 ATP + L-Glutamine + H2CO3 => 2 ADP + Phosphate + L-Glutamate + 2 H+ + Carbamoylphosphate in the cytosol. hydrogen-carbonate:L-glutamine amido-ligase (ADP-forming, carbamate-phosphorylating) (EC 6.3.5.5), encoded by BC3887 and BC3886.
- L-Aspartate + Carbamoylphosphate => Phosphate + H+ + N-Carbamoyl-L-aspartate in the cytosol. Carbamoyl-phosphate:L-aspartate carbamoyltransferase (EC 2.1.3.2), encoded by BC3889.
- ATP + UDP <=> ADP + UTP in the cytosol. ATP:UDP phosphotransferase (EC 2.7.4.6), encoded by BC1515.
- H2O + ATP + L-Glutamine + UTP => ADP + Phosphate + L-Glutamate + CTP + 2 H+ in the cytosol. UTP:L-glutamine amido-ligase (ADP-forming) (EC 6.3.4.2), encoded by BC5338.

Subsystem: Pyrimidine metabolism